Oleispira_sp_MAG_01_testmultiplegenomes (TheMEMOLab/SalmonMicrobialGenomeAtlas_SMGA), a genome-scale metabolic model of an organism or community that the file does not name: subsystems with one or two reactions
The model file names no subsystems; reactions are grouped by the subsystem or pathway that their identifiers have in BiGG, VMH, KEGG or MetaCyc, so a group may be only a fragment of its pathway.

(aminomethyl)phosphonate degradation
1. diphosphate phosphohydrolase (R_rxn00001), EC 3.6.1.1
   H2O + Diphosphate → H+ + 2 Phosphate  (cytosol)
   Genes: Oleispira_sp._MAG_01__testmultiplegenomes.RAST.CDS.480 or Oleispira_sp._MAG_01__testmultiplegenomes.RAST.CDS.795

iron reduction and absorption
1. Fe2 plus NAD plus oxidoreductase (R_rxn00068), EC 1.16.1.7
   H+ + 2 Fe2+ + Nicotinamide adenine dinucleotide ⇌ 2 Iron (Fe3+) + Nicotinamide adenine dinucleotide - reduced  (cytosol)
   Genes: unknown gene

pyruvate fermentation to acetate and lactate I
1. pyruvate NAD plus 2 oxidoreductase CoA acetylating (R_rxn00154), EC 1.2.1.-, 1.2.1.M10, 1.2.4.1
   Pyruvate + Nicotinamide adenine dinucleotide + Coenzyme A → CO2 + Nicotinamide adenine dinucleotide - reduced + Acetyl-CoA  (cytosol)
   Genes: Oleispira_sp._MAG_01__testmultiplegenomes.RAST.CDS.3359 or Oleispira_sp._MAG_01__testmultiplegenomes.RAST.CDS.3360

superoxide radicals degradation
1. superoxide superoxide oxidoreductase (R_rxn00206), EC 1.15.1.1
   O2 + Hydrogen peroxide → 2 H+ + 2 Superoxide anion  (cytosol)
   Genes: Oleispira_sp._MAG_01__testmultiplegenomes.RAST.CDS.3354 or Oleispira_sp._MAG_01__testmultiplegenomes.RAST.CDS.2442

Pentose and glucuronate interconversions
1. UTP alpha D glucose 1 phosphate uridylyltransferase (R_rxn00213), EC 2.7.7.9
   UTP + D-Glucose 1-phosphate → Diphosphate + UDPglucose  (cytosol)
   Genes: Oleispira_sp._MAG_01__testmultiplegenomes.RAST.CDS.1256

Galactose metabolism
1. UDP glucose 4 epimerase (R_rxn00214), EC 5.1.3.2
   UDPglucose ⇌ UDPgalactose  (cytosol)
   Genes: Oleispira_sp._MAG_01__testmultiplegenomes.RAST.CDS.1624 or Oleispira_sp._MAG_01__testmultiplegenomes.RAST.CDS.2959

D-Alanine metabolism
1. alanine racemase (R_rxn00283), EC 5.1.1.1
   L-Alanine ⇌ D-Alanine  (cytosol)
   Genes: Oleispira_sp._MAG_01__testmultiplegenomes.RAST.CDS.557
2. D alanine D alanine ligase ADP forming (R_rxn00851), EC 6.3.2.4
   ATP + 2 D-Alanine → H+ + ADP + Phosphate + D-Alanyl-D-alanine  (cytosol)
   Genes: Oleispira_sp._MAG_01__testmultiplegenomes.RAST.CDS.2425

Carbon fixation pathways in prokaryotes
1. Succinate acceptor oxidoreductase (R_rxn00288), EC 1.3.99.1
   H+ + Flavin adenine dinucleotide oxidized + Succinate → Fumarate + Flavin adenine dinucleotide reduced  (cytosol)
   Genes: Oleispira_sp._MAG_01__testmultiplegenomes.RAST.CDS.2650 or Oleispira_sp._MAG_01__testmultiplegenomes.RAST.CDS.2649
2. propanoyl CoA NADP plus 2 oxidoreductase (R_rxn00668), EC 1.3.1.-, 1.3.1.84
   Nicotinamide adenine dinucleotide phosphate - reduced + Propenoyl-CoA ⇌ Nicotinamide adenine dinucleotide phosphate + Propanoyl-CoA  (cytosol)
   Genes: Oleispira_sp._MAG_01__testmultiplegenomes.RAST.CDS.111

Lysine degradation
1. L Lysine 2 3 aminomutase (R_rxn00321), EC 5.4.3.2
   L-Lysine ⇌ (3S)-3,6-Diaminohexanoate  (cytosol)
   Genes: Oleispira_sp._MAG_01__testmultiplegenomes.RAST.CDS.396
2. R04175 (R_rxn02916)
   6-Amino-2-oxohexanoate → H2O + H+ + Delta1-Piperideine-2-carboxylate  (cytosol)
   Genes: unknown gene

Phenylalanine metabolism
1. L Phenylalanine 2 oxoglutarate aminotransferase (R_rxn00493), EC 2.6.1.1, 2.6.1.5, 2.6.1.57
   2-Oxoglutarate + L-Phenylalanine ⇌ L-Glutamate + Phenylpyruvate  (cytosol)
   Genes: (Oleispira_sp._MAG_01__testmultiplegenomes.RAST.CDS.801 and (Oleispira_sp._MAG_01__testmultiplegenomes.RAST.CDS.2473 or Oleispira_sp._MAG_01__testmultiplegenomes.RAST.CDS.576)) or Oleispira_sp._MAG_01__testmultiplegenomes.RAST.CDS.2956
2. S 3 hydroxyacyl CoA NAD plus oxidoreductase (R_rxn04750), EC 1.1.1.157, 1.1.1.35
   4 H+ + Nicotinamide adenine dinucleotide + (3S)-3-Hydroxyadipyl-CoA ⇌ Nicotinamide adenine dinucleotide - reduced + 3-Oxoadipyl-CoA  (cytosol)
   Genes: Oleispira_sp._MAG_01__testmultiplegenomes.RAST.CDS.1297 or Oleispira_sp._MAG_01__testmultiplegenomes.RAST.CDS.957

pentose phosphate pathway (oxidative branch) I
1. D glucose 6 phosphate NADP plus 1 oxidoreductase (R_rxn00604), EC 1.1.1.363, 1.1.1.49
   Nicotinamide adenine dinucleotide phosphate + D-Glucose 6-phosphate → H+ + Nicotinamide adenine dinucleotide phosphate - reduced + 6-phospho-D-glucono-1,5-lactone  (cytosol)
   Genes: Oleispira_sp._MAG_01__testmultiplegenomes.RAST.CDS.1255

Glycerolipid metabolism
1. ATP glycerol 3 phosphotransferase (R_rxn00615), EC 2.7.1.30
   ATP + Glycerol → H+ + ADP + Glycerol 3-phosphate  (cytosol)
   Genes: Oleispira_sp._MAG_01__testmultiplegenomes.RAST.CDS.2859 or Oleispira_sp._MAG_01__testmultiplegenomes.RAST.CDS.260
2. D Glyceraldehyde NAD plus oxidoreductase (R_rxn01286), EC 1.2.1.3
   H2O + Nicotinamide adenine dinucleotide + D-Glyceraldehyde → 2 H+ + Nicotinamide adenine dinucleotide - reduced + glyc_R  (cytosol)
   Genes: Oleispira_sp._MAG_01__testmultiplegenomes.RAST.CDS.980 or Oleispira_sp._MAG_01__testmultiplegenomes.RAST.CDS.2196

Propanoate metabolism
1. Propionyladenylate CoA propionyltransferase (R_rxn00675), EC 6.2.1.1, 6.2.1.17
   Coenzyme A + Propinol adenylate → H+ + AMP + Propanoyl-CoA  (cytosol)
   Genes: Oleispira_sp._MAG_01__testmultiplegenomes.RAST.CDS.1872
2. R02528 (R_rxn01832), EC 1.1.1.-
   H+ + Nicotinamide adenine dinucleotide phosphate - reduced + Methylglyoxal ⇌ Nicotinamide adenine dinucleotide phosphate + Acetol cytosol  (cytosol)
   Genes: Oleispira_sp._MAG_01__testmultiplegenomes.RAST.CDS.2834

glycerol degradation V
1. Phosphoenolpyruvate glycerone phosphotransferase (R_rxn00745), EC 2.7.1.121
   Phosphoenolpyruvate + Dihydroxyacetone ⇌ Pyruvate + Dihydroxyacetone phosphate  (cytosol)
   Genes: Oleispira_sp._MAG_01__testmultiplegenomes.RAST.CDS.2455

Inositol phosphate metabolism
1. 1D myo Inositol 1 phosphate phosphohydrolase (R_rxn00881), EC 3.1.3.25
   H2O + 1D-myo-Inositol 1-phosphate → Phosphate + Myo-Inositol  (cytosol)
   Genes: Oleispira_sp._MAG_01__testmultiplegenomes.RAST.CDS.1354
2. 1D myo Inositol 4 phosphate phosphohydrolase (R_rxn00882), EC 3.1.3.25
   H2O + 1D-myo-Inositol 4-phosphate → Phosphate + Myo-Inositol  (cytosol)
   Genes: Oleispira_sp._MAG_01__testmultiplegenomes.RAST.CDS.1354

Butanoate metabolism
1. Acetoacetate CoA ligase AMP forming (R_rxn00988), EC 6.2.1.16
   ATP + Coenzyme A + Acetoacetate → H+ + Diphosphate + AMP + Acetoacetyl-CoA  (cytosol)
   Genes: Oleispira_sp._MAG_01__testmultiplegenomes.RAST.CDS.2525 or Oleispira_sp._MAG_01__testmultiplegenomes.RAST.CDS.1026 or Oleispira_sp._MAG_01__testmultiplegenomes.RAST.CDS.1462

Tyrosine metabolism
1. 4 fumarylacetoacetate fumarylhydrolase (R_rxn00993), EC 3.7.1.2
   H+ + Fumarate + Acetoacetate ⇌ H2O + 4 Fumarylacetoacetate  (cytosol)
   Genes: Oleispira_sp._MAG_01__testmultiplegenomes.RAST.CDS.3219

superpathway of (Kdo)2-lipid A biosynthesis
1. D arabinose 5 phosphate aldose ketose isomerase (R_rxn01117), EC 5.3.1.13
   D-Arabinose 5-phosphate ⇌ D-Ribulose 5-phosphate  (cytosol)
   Genes: Oleispira_sp._MAG_01__testmultiplegenomes.RAST.CDS.2463

Caprolactam degradation
1. Cyclohexanone NADPH oxygen oxidoreductase 6 hydroxylating 1 2 lactonizing (R_rxn01598), EC 1.14.13.22
   H+ + O2 + Nicotinamide adenine dinucleotide phosphate - reduced + chxn → H2O + Nicotinamide adenine dinucleotide phosphate + h6lactn  (cytosol)
   Genes: Oleispira_sp._MAG_01__testmultiplegenomes.RAST.CDS.401 or Oleispira_sp._MAG_01__testmultiplegenomes.RAST.CDS.1147

L-lysine biosynthesis I
1. L Aspartate 4 semialdehyde hydro lyase adding pyruvate and cyclizing (R_rxn01644), EC 4.2.1.52
   Pyruvate + L-Aspartate 4-semialdehyde → 2 H2O + H+ + 2,3-Dihydrodipicolinate  (cytosol)
   Genes: Oleispira_sp._MAG_01__testmultiplegenomes.RAST.CDS.2765

phenylmercury acetate degradation
1. Hg NADP plus oxidoreductase (R_rxn02021), EC 1.16.1.1
   Nicotinamide adenine dinucleotide phosphate + hg ⇌ H+ + Nicotinamide adenine dinucleotide phosphate - reduced + Mercury charged 2  (cytosol)
   Genes: Oleispira_sp._MAG_01__testmultiplegenomes.RAST.CDS.967

Aminobenzoate degradation
1. 4 Nitrophenyl phosphate phosphohydrolase (R_rxn02166), EC 3.1.3.1, 3.1.3.2, 3.1.3.41
   H2O + 4-nitrophenyl phosphate(2-) → Phosphate + 4-Nitrophenol  (cytosol)
   Genes: Oleispira_sp._MAG_01__testmultiplegenomes.RAST.CDS.277 or Oleispira_sp._MAG_01__testmultiplegenomes.RAST.CDS.1657 or Oleispira_sp._MAG_01__testmultiplegenomes.RAST.CDS.3294 or Oleispira_sp._MAG_01__testmultiplegenomes.RAST.CDS.3293 or Oleispira_sp._MAG_01__testmultiplegenomes.RAST.CDS.1106

Biosynthesis of siderophore group nonribosomal peptides
1. Isochorismate pyruvate hydrolase (R_rxn02177), EC 3.3.2.1
   H2O + Isochorismate → Pyruvate + 2,3-Dihydro-2,3-dihydroxybenzoate  (cytosol)
   Genes: Oleispira_sp._MAG_01__testmultiplegenomes.RAST.CDS.1498

Selenocompound metabolism
1. ATP selenide water phosphotransferase (R_rxn02569), EC 2.7.9.3
   ATP + H2O + Selenide → 2 H+ + Phosphate + AMP + Selenophosphate  (cytosol)
   Genes: Oleispira_sp._MAG_01__testmultiplegenomes.RAST.CDS.796 or Oleispira_sp._MAG_01__testmultiplegenomes.RAST.CDS.2738

Cyanoamino acid metabolism
1. 5 Glutamyl peptide amino acid 5 glutamyltransferase (R_rxn02791), EC 2.3.2.2
   L-Glutamate + L-3-Cyanoalanine ⇌ H2O + Gamma-Glutamyl-beta-cyanoalanine  (cytosol)
   Genes: Oleispira_sp._MAG_01__testmultiplegenomes.RAST.CDS.986

Tryptophan metabolism
1. R04293 (R_rxn02989)
   2 Amino 3 carboxymuconate semialdehyde → H2O + Quinolinate  (cytosol)
   Genes: unknown gene

rubber biosynthesis
1. Farnesyl diphosphate Isopentenyl diphosphate farnesyl cistransferase (R_rxn03843), EC 2.5.1.-
   Isopentenyl diphosphate + Farnesyl diphosphate → H+ + Diphosphate + Trans,trans,cis-Geranylgeranyl diphosphate  (cytosol)
   Genes: Oleispira_sp._MAG_01__testmultiplegenomes.RAST.CDS.2500

superpathway of purine nucleotides de novo biosynthesis II
1. glycinamide ribonucleotide transformylase (R_rxn04783), EC 2.1.2.-
   ATP + Formate + N1-(5-Phospho-D-ribosyl)glycinamide → H+ + ADP + Phosphate + N2-Formyl-N1-(5-phospho-D-ribosyl)glycinamide  (cytosol)
   Genes: Oleispira_sp._MAG_01__testmultiplegenomes.RAST.CDS.2596

formaldehyde oxidation II (glutathione-dependent)
1. S hydroxymethylglutathione NADP plus oxidoreductase (R_rxn04938), EC 1.1.1.284
   Nicotinamide adenine dinucleotide phosphate + Hydroxymethylglutathione ⇌ H+ + Nicotinamide adenine dinucleotide phosphate - reduced + S-Formylglutathione  (cytosol)
   Genes: Oleispira_sp._MAG_01__testmultiplegenomes.RAST.CDS.912

long-chain fatty acid activation
1. acyl coenzyme A ligase (R_rxn05736), EC 6.2.1.3
   ATP + Coenzyme A + Tetradecanoate (n-C14:0) → H+ + Diphosphate + AMP + Tetradecanoyl-CoA (n-C14:0CoA)  (cytosol)
   Genes: Oleispira_sp._MAG_01__testmultiplegenomes.RAST.CDS.1462 or Oleispira_sp._MAG_01__testmultiplegenomes.RAST.CDS.1026 or Oleispira_sp._MAG_01__testmultiplegenomes.RAST.CDS.2525
2. acyl coenzyme A ligase (R_rxn09449), EC 6.2.1.3
   ATP + Coenzyme A + Octadecanoate (n-C18:0) → H+ + Diphosphate + AMP + Stearoyl-CoA (n-C18:0CoA)  (cytosol)
   Genes: Oleispira_sp._MAG_01__testmultiplegenomes.RAST.CDS.2525 or Oleispira_sp._MAG_01__testmultiplegenomes.RAST.CDS.1026 or Oleispira_sp._MAG_01__testmultiplegenomes.RAST.CDS.1462

Carotenoid biosynthesis
1. 7 9 7 9 tetracis lycopene cis trans isomerase (R_rxn07343), EC 5.2.1.-, 5.2.1.13
   7,9,7',9'-Tetra-cis-lycopene ⇌ lcpn  (cytosol)
   Genes: Oleispira_sp._MAG_01__testmultiplegenomes.RAST.CDS.2791

9-decynoate biosynthesis
1. acyl acyl carrier protein synthetase n C10 0 (R_rxn08021), EC 6.2.1.20
   ATP + ACP + Decanoate (n-C10:0) → H+ + Diphosphate + AMP + Decanoyl-ACP (n-C10:0ACP)  (cytosol)
   Genes: Oleispira_sp._MAG_01__testmultiplegenomes.RAST.CDS.2202 or Oleispira_sp._MAG_01__testmultiplegenomes.RAST.CDS.148

ATP biosynthesis
1. F1 ATPase (R_rxn08173), EC 3.6.3.14, 7.1.2.2
   ADP [cytosol] + Phosphate [cytosol] + 4 H+ [extracellular space] ⇌ ATP [cytosol] + H2O [cytosol] + 3 H+ [cytosol]
   Genes: ((Oleispira_sp._MAG_01__testmultiplegenomes.RAST.CDS.2175 or Oleispira_sp._MAG_01__testmultiplegenomes.RAST.CDS.38) and Oleispira_sp._MAG_01__testmultiplegenomes.RAST.CDS.1788 and Oleispira_sp._MAG_01__testmultiplegenomes.RAST.CDS.37 and Oleispira_sp._MAG_01__testmultiplegenomes.RAST.CDS.2174) or Oleispira_sp._MAG_01__testmultiplegenomes.RAST.CDS.1787

superpathway of histidine, purine, and pyrimidine biosynthesis
1. S dihydroorotate quinone oxidoreductase (R_rxn08335), EC 1.3.3.1, 1.3.5.2
   dhor_S + Ubiquinone-8 → Orotate + Ubiquinol-8  (cytosol)
   Genes: Oleispira_sp._MAG_01__testmultiplegenomes.RAST.CDS.1076

sporopollenin precursors biosynthesis
1. lauroyl CoA hydrolase (R_rxn08440), EC 3.1.2.2
   H2O + Dodecanoyl-CoA (n-C12:0CoA) → H+ + Coenzyme A + Dodecanoate (n-C12:0)  (cytosol)
   Genes: Oleispira_sp._MAG_01__testmultiplegenomes.RAST.CDS.1542

Biosynthesis of unsaturated fatty acids
1. Stearoyl CoA hydrolase (R_rxn08444), EC 3.1.2.2
   H2O + Stearoyl-CoA (n-C18:0CoA) → H+ + Coenzyme A + Octadecanoate (n-C18:0)  (cytosol)
   Genes: Oleispira_sp._MAG_01__testmultiplegenomes.RAST.CDS.1542

glycerol-3-phosphate to cytochrome bo oxidase electron transfer
1. sn glycerol 3 phosphate ubiquinone 8 oxidoreductase (R_rxn08556), EC 1.1.5.3, 1.1.99.5
   Glycerol 3-phosphate + Ubiquinone-8 → Dihydroxyacetone phosphate + Ubiquinol-8  (cytosol)
   Genes: Oleispira_sp._MAG_01__testmultiplegenomes.RAST.CDS.261
2. anaerobic glycerol 3 phosphate dehydrogenase (R_rxn08558), EC 1.1.5.3, 1.1.99.5
   Glycerol 3-phosphate + 2-Demethylmenaquinone 8 → Dihydroxyacetone phosphate + 2-Demethylmenaquinol 8  (cytosol)
   Genes: Oleispira_sp._MAG_01__testmultiplegenomes.RAST.CDS.261

Lipid A-core biosynthesis (E. coli K-12)
1. RXN0 5118c (R_rxn08710), EC 2.4.-.-
   3 H+ + ADP-L-glycero-D-manno-heptose + KDO(2)-lipid (A) ⇌ ADP + Heptosyl-kdo2-lipidA  (cytosol)
   Genes: Oleispira_sp._MAG_01__testmultiplegenomes.RAST.CDS.1472
2. RXN0 5061c (R_rxn08711), EC 2.-.-.-
   ADP-L-glycero-D-manno-heptose + Heptosyl-kdo2-lipidA → ADP + Heptosyl-heptosyl-kdo2-lipidA  (cytosol)
   Genes: unknown gene

TCA cycle VII (acetate-producers)
1. FAD dependent malate dehydrogenase (R_rxn08900), EC 1.1.5.4, 1.1.99.16
   L-Malate + Ubiquinone-8 → Oxaloacetate + Ubiquinol-8  (cytosol)
   Genes: Oleispira_sp._MAG_01__testmultiplegenomes.RAST.CDS.556 or Oleispira_sp._MAG_01__testmultiplegenomes.RAST.CDS.1386

aerobic respiration I (cytochrome c)
1. dihydronicotinamide adenine dinucleotide coenzyme Q reductase (R_rxn08975), EC 1.6.5.2, 1.6.5.3, 1.6.5.9
   H+ + Nicotinamide adenine dinucleotide - reduced + Ubiquinone-8 → Nicotinamide adenine dinucleotide + Ubiquinol-8  (cytosol)
   Genes: Oleispira_sp._MAG_01__testmultiplegenomes.RAST.CDS.2577 or Oleispira_sp._MAG_01__testmultiplegenomes.RAST.CDS.2833
2. fumarate reductase complex ie FRD involved in anaerobic respiration repressed in aerobic respiration (R_rxn09272), EC 1.3.5.1, 1.3.99.1
   Succinate + Ubiquinone-8 → Fumarate + Ubiquinol-8  (cytosol)
   Genes: (Oleispira_sp._MAG_01__testmultiplegenomes.RAST.CDS.2649 and Oleispira_sp._MAG_01__testmultiplegenomes.RAST.CDS.2650) or Oleispira_sp._MAG_01__testmultiplegenomes.RAST.CDS.2652 or Oleispira_sp._MAG_01__testmultiplegenomes.RAST.CDS.2651

superpathway of phospholipid biosynthesis I (bacteria)
1. acyl CoA sn glycerol 3 phosphate 1 O acyltransferase (R_rxn10204), EC 2.3.1.15
   Glycerol 3-phosphate + Stearoyl-CoA (n-C18:0CoA) → Coenzyme A + 1-octadecanoyl-sn-glycerol 3-phosphate  (cytosol)
   Genes: Oleispira_sp._MAG_01__testmultiplegenomes.RAST.CDS.1350

S-methyl-5'-thioadenosine degradation III
1. S methyl 5 thioadenosine amidohydrolase (R_rxn16503), EC 3.5.4.31
   H2O + H+ + 5-Methylthioadenosine → Ammonium + 5'-Deoxy-5'-methylthioinosine  (cytosol)
   Genes: Oleispira_sp._MAG_01__testmultiplegenomes.RAST.CDS.806 or Oleispira_sp._MAG_01__testmultiplegenomes.RAST.CDS.806
2. S methyl 5 thioinosine phosphate S methyl 5 thio alpha D ribosyl transferase (R_rxn16511), EC 2.4.2.44
   Phosphate + 5'-Deoxy-5'-methylthioinosine ⇌ Hypoxanthine + 5-Methylthio-5-deoxy-D-ribose 1-phosphate  (cytosol)
   Genes: Oleispira_sp._MAG_01__testmultiplegenomes.RAST.CDS.221

lipoate biosynthesis and incorporation III (Bacillus)
1. octanoyl GcvH transferase (R_rxn23336), EC 2.3.1.181
   Octanoyl-ACP (n-C8:0ACP) + Gcv-H ⇌ H+ + ACP + N(6)-octanoyl-L-lysine residue  (cytosol)
   Genes: Oleispira_sp._MAG_01__testmultiplegenomes.RAST.CDS.3320

L-lysine degradation VII
1. RXN 8243c (R_rxn24718)
   Hydrogen peroxide + 6-Amino-2-oxohexanoate → H2O + CO2 + 5-Aminopentanoate  (cytosol)
   Genes: unknown gene

thiazole biosynthesis II (aerobic bacteria)
1. thiazole synthase (R_rxn27289), EC 2.8.1.10
   2 H2O + H+ + 2-[(2R,5Z)-2-Carboxy-4-methylthiazol-5(2H)-ylidene]ethyl phosphate + C-terminal Gly-Gly residue → 1-deoxy-D-xylulose 5-phosphate + imogly + C-terminal Gly-NH-CH(2)-C(O)SH residue  (cytosol)
   Genes: Oleispira_sp._MAG_01__testmultiplegenomes.RAST.CDS.1059

biotin biosynthesis II
1. L lysine 8 amino 7 oxononanoate aminotransferase (R_rxn40439), EC 2.6.1.105
   L-Lysine + 8-Amino-7-oxononanoate ⇌ 7,8-Diaminononanoate + L 2 Aminoadipate 6 semialdehyde  (cytosol)
   Genes: Oleispira_sp._MAG_01__testmultiplegenomes.RAST.CDS.2987

methylerythritol phosphate pathway I
1. R_rxn43581, EC 1.17.7.3
   H2O + 1-hydroxy-2-methyl-2-(E)-butenyl 4-diphosphate + Oxidized-flavodoxins ⇌ 2 H+ + 2-C-methyl-D-erythritol 2,4-cyclodiphosphate + Reduced-flavodoxins  (cytosol)
   Genes: Oleispira_sp._MAG_01__testmultiplegenomes.RAST.CDS.1362

methanogenesis from H2 and CO2
1. R_rxn46184, EC 1.2.7.12
   H2O + 2 Oxidized ferredoxin + Formyl-methanofurans ⇌ H+ + CO2 + 2 Reduced ferredoxin + Methanofurans  (cytosol)
   Genes: Oleispira_sp._MAG_01__testmultiplegenomes.RAST.CDS.2268

prenylated FMNH2 biosynthesis
1. R_rxn46694, EC 2.5.1.129
   Reduced FMN + DMAP ⇌ Phosphate + 3,3,4,5-tetramethyl-7-[(2S,3S,4R)-2,3,4-trihydroxy-5-(phosphonatooxy)pentyl]-2,3-dihydro-1H,7H-naphtho[1,8-fg]pteridine-9,11(8H,10H)-dione  (cytosol)
   Genes: Oleispira_sp._MAG_01__testmultiplegenomes.RAST.CDS.3336